KBase model GCF_000968535.2: Transport
Organism: Methylotuvimicrobium alcaliphilum 20Z
42 reactions and 33 genes.
The model file names no subsystems; reactions are grouped by the subsystem or pathway that their identifiers have in BiGG, VMH, KEGG or MetaCyc, so a group may be only a fragment of its pathway.

- H+ [extracellular space] + Fumarate [extracellular space] <=> H+ [cytosol] + Fumarate [cytosol]. Transport of dicarboxylates, extracellular (EC 2.A.56.-.-), encoded by MEALZ_RS07805.
- Succinate [extracellular space] + H+ [extracellular space] <=> Succinate [cytosol] + H+ [cytosol]. Transport of succinate, extracellular (EC 2.A.56.-.-), encoded by MEALZ_RS07805.
- H2O [cytosol] + ATP [cytosol] + Pb [cytosol] => ADP [cytosol] + Phosphate [cytosol] + H+ [cytosol] + Pb [extracellular space]. Lead (Pb+2) ABC transporter, encoded by MEALZ_RS11155 and MEALZ_RS01525 and MEALZ_RS08020 and MEALZ_RS19360 and MEALZ_RS00885 and MEALZ_RS19955.
- H2O [cytosol] + ATP [cytosol] + L-alanylglycine [extracellular space] => ADP [cytosol] + Phosphate [cytosol] + H+ [cytosol] + L-alanylglycine [cytosol]. oligopeptide-transporting ATPase (EC 3.6.3.23, 3.A.1.5.-), encoded by MEALZ_RS14840 or MEALZ_RS14855 or MEALZ_RS17320.
- H2O [cytosol] + ATP [cytosol] + ala-L-Thr-L [extracellular space] => ADP [cytosol] + Phosphate [cytosol] + H+ [cytosol] + ala-L-Thr-L [cytosol]. Dipeptide transport via ABC system (ala-thr) (EC 3.A.1.5.-), encoded by MEALZ_RS14840 or MEALZ_RS14855 or MEALZ_RS17320.
- PPi [cytosol] + H+ [cytosol] => PPi [extracellular space] + H+ [extracellular space]. phosphate ABC transporter permease protein, encoded by MEALZ_RS03190.
- H2O [cytosol] + ATP [cytosol] + ala-L-glu-L [extracellular space] => ADP [cytosol] + Phosphate [cytosol] + H+ [cytosol] + ala-L-glu-L [cytosol]. Dipeptide transport via ABC system (ala-glu) (EC 3.A.1.5.-), encoded by MEALZ_RS14840 or MEALZ_RS14855 or MEALZ_RS17320.
- H2O [cytosol] + ATP [cytosol] + Cys-Gly [extracellular space] => ADP [cytosol] + Phosphate [cytosol] + H+ [cytosol] + Cys-Gly [cytosol]. oligopeptide-transporting ATPase (EC 3.6.3.23, 3.A.1.5.-), encoded by MEALZ_RS14840 or MEALZ_RS14855 or MEALZ_RS17320.
- NH3 [extracellular space] <=> NH3 [cytosol]. Ammonia transport via diffusion, encoded by MEALZ_RS04135 and MEALZ_RS04125.
- H2O [cytosol] + ATP [cytosol] + hexanesulfonate [extracellular space] => ADP [cytosol] + Phosphate [cytosol] + H+ [cytosol] + hexanesulfonate [cytosol]. hexanesulfonate transport via ABC system, encoded by MEALZ_RS02635 and MEALZ_RS02640.
- H2O [cytosol] + ATP [cytosol] + Gly-Met [extracellular space] => ADP [cytosol] + Phosphate [cytosol] + H+ [cytosol] + Gly-Met [cytosol]. oligopeptide-transporting ATPase (EC 3.6.3.23, 3.A.1.5.-), encoded by MEALZ_RS14840 or MEALZ_RS14855 or MEALZ_RS17320.
- 0.5 O2 [cytosol] + 2.5 H+ [cytosol] + Ubiquinol-8 [cytosol] => H2O [cytosol] + 2.5 H+ [extracellular space] + Ubiquinone-8 [cytosol]. cytochrome oxidase bo3 (ubiquinol-8: 2.5 protons), encoded by (MEALZ_RS01345 and MEALZ_RS01350) or MEALZ_RS13095 or (MEALZ_RS03075 and MEALZ_RS03080).
- H2O [cytosol] + ATP [cytosol] + ala-L-asp-L [extracellular space] => ADP [cytosol] + Phosphate [cytosol] + H+ [cytosol] + ala-L-asp-L [cytosol]. oligopeptide-transporting ATPase (EC 3.6.3.23, 3.A.1.5.-), encoded by MEALZ_RS14840 or MEALZ_RS14855 or MEALZ_RS17320.
- H2O [cytosol] + ATP [cytosol] + Gly-Phe [extracellular space] => ADP [cytosol] + Phosphate [cytosol] + H+ [cytosol] + Gly-Phe [cytosol]. Gly-Phe ABC transporters (EC 3.A.1.5.-), encoded by MEALZ_RS14840 or MEALZ_RS14855 or MEALZ_RS17320.
- H2O [cytosol] + ATP [cytosol] + Gly-Cys [extracellular space] => ADP [cytosol] + Phosphate [cytosol] + H+ [cytosol] + Gly-Cys [cytosol]. Gly-Cys ABC transporters (EC 3.A.1.5.-), encoded by MEALZ_RS14840 or MEALZ_RS14855 or MEALZ_RS17320.
- H2O [cytosol] + ATP [cytosol] + Gly-Gln [extracellular space] => ADP [cytosol] + Phosphate [cytosol] + H+ [cytosol] + Gly-Gln [cytosol]. oligopeptide-transporting ATPase (EC 3.6.3.23, 3.A.1.5.-), encoded by MEALZ_RS14840 or MEALZ_RS14855 or MEALZ_RS17320.
- Phosphate [cytosol] + H+ [cytosol] => Phosphate [extracellular space] + H+ [extracellular space]. Inorganic phosphate transporter (EC 2.A.20.-.-), encoded by MEALZ_RS03190.
- Zn2+ [cytosol] + H+ [extracellular space] + K+ [extracellular space] <=> Zn2+ [extracellular space] + H+ [cytosol] + K+ [cytosol]. ZN2t4, encoded by MEALZ_RS02875.
- H2O [cytosol] + ATP [cytosol] + Gly-Tyr [extracellular space] => ADP [cytosol] + Phosphate [cytosol] + H+ [cytosol] + Gly-Tyr [cytosol]. Gly-Try ABC transporters (EC 3.A.1.5.-), encoded by MEALZ_RS14840 or MEALZ_RS14855 or MEALZ_RS17320.
- Co2+ [cytosol] <=> Co2+ [extracellular space]. cobalt transport in/out via permease (no H+), encoded by MEALZ_RS16920.
- Cl- [cytosol] <=> Cl- [extracellular space]. chlorideion transport out via diffusion, encoded by MEALZ_RS03465.
- H2O [cytosol] + ATP [cytosol] + Ala-Leu [extracellular space] => ADP [cytosol] + Phosphate [cytosol] + H+ [cytosol] + Ala-Leu [cytosol]. oligopeptide-transporting ATPase (EC 3.6.3.23, 3.A.1.5.-), encoded by MEALZ_RS14840 or MEALZ_RS14855 or MEALZ_RS17320.
- H+ [extracellular space] + K+ [extracellular space] + Cd2+ [cytosol] <=> H+ [cytosol] + K+ [cytosol] + Cd2+ [extracellular space]. cadminum transport out via antiport, encoded by MEALZ_RS02875.
- H2O [cytosol] + ATP [cytosol] + L-Cysteate [extracellular space] => ADP [cytosol] + Phosphate [cytosol] + H+ [cytosol] + L-Cysteate [cytosol]. cysteate transport via ABC system, encoded by MEALZ_RS02635 and MEALZ_RS02640.
- H2O [cytosol] + ATP [cytosol] + gly-asp-L [extracellular space] => ADP [cytosol] + Phosphate [cytosol] + H+ [cytosol] + gly-asp-L [cytosol]. oligopeptide-transporting ATPase (EC 3.6.3.23), encoded by MEALZ_RS14840 or MEALZ_RS14855 or MEALZ_RS17320.
- H+ [extracellular space] + Nitrate [extracellular space] <=> H+ [cytosol] + Nitrate [cytosol]. nitrate transport in via proton symport, encoded by MEALZ_RS06210.
- H2O [cytosol] + ATP [cytosol] + MOPS [extracellular space] => ADP [cytosol] + Phosphate [cytosol] + H+ [cytosol] + MOPS [cytosol]. MOPS transport via ABC system, encoded by MEALZ_RS02635 and MEALZ_RS02640.
- H2O [cytosol] + ATP [cytosol] + gly-pro-L [extracellular space] => ADP [cytosol] + Phosphate [cytosol] + H+ [cytosol] + gly-pro-L [cytosol]. Dipeptide transport via ABC system (gly-pro-L) (EC 3.A.1.5.-), encoded by MEALZ_RS14840 or MEALZ_RS14855 or MEALZ_RS17320.
- Sulfate [extracellular space] + H+ [extracellular space] <=> Sulfate [cytosol] + H+ [cytosol]. sulfate transport in via proton symport (EC 2.A.53.-.-), encoded by MEALZ_RS05640 and MEALZ_RS06485 and MEALZ_RS11840 and MEALZ_RS09675.
- 0.5 O2 [cytosol] + 6 H+ [cytosol] + 2 Cytochrome c2+ [cytosol] <=> H2O [cytosol] + 4 H+ [extracellular space] + 2 Cytochrome c3+ [cytosol]. cytochrome-c oxidase (H+/e- = 2) (EC 1.9.3.1), encoded by MEALZ_RS11340 and MEALZ_RS05715 and MEALZ_RS05720 and MEALZ_RS11345 and MEALZ_RS11330.
- H2O [cytosol] + ATP [cytosol] + Gly-Leu [extracellular space] => ADP [cytosol] + Phosphate [cytosol] + H+ [cytosol] + Gly-Leu [cytosol]. Gly-Leu ABC transporters (EC 3.A.1.5.-), encoded by MEALZ_RS14840 or MEALZ_RS14855 or MEALZ_RS17320.
- O2 [extracellular space] <=> O2 [cytosol]. O2 transport via diffusion, no gene assigned.
- H2O [cytosol] + ATP [cytosol] + gly-glu-L [extracellular space] => ADP [cytosol] + Phosphate [cytosol] + H+ [cytosol] + gly-glu-L [cytosol]. Dipeptide transport via ABC system (gly-glu), encoded by MEALZ_RS14840 or MEALZ_RS14855 or MEALZ_RS17320.
- H2O [cytosol] + ATP [cytosol] + Ala-Gln [extracellular space] => ADP [cytosol] + Phosphate [cytosol] + H+ [cytosol] + Ala-Gln [cytosol]. oligopeptide-transporting ATPase (EC 3.6.3.23, 3.A.1.5.-), encoded by MEALZ_RS14840 or MEALZ_RS14855 or MEALZ_RS17320.
- H2O [cytosol] + ATP [cytosol] + met-L-ala-L [extracellular space] => ADP [cytosol] + Phosphate [cytosol] + H+ [cytosol] + met-L-ala-L [cytosol]. Dipeptide transport via ABC system (met-ala) (EC 3.A.1.5.-), encoded by MEALZ_RS14840 or MEALZ_RS14855 or MEALZ_RS17320.
- H2O [cytosol] + ATP [cytosol] + gly-asn-L [extracellular space] => ADP [cytosol] + Phosphate [cytosol] + H+ [cytosol] + gly-asn-L [cytosol]. Dipeptide transport via ABC system (gly-asn) (EC 3.A.1.5.-), encoded by MEALZ_RS14840 or MEALZ_RS14855 or MEALZ_RS17320.
- H2O [cytosol] + ATP [cytosol] + Ala-His [extracellular space] => ADP [cytosol] + Phosphate [cytosol] + H+ [cytosol] + Ala-His [cytosol]. oligopeptide-transporting ATPase (EC 3.6.3.23, 3.A.1.5.-), encoded by MEALZ_RS14840 or MEALZ_RS14855 or MEALZ_RS17320.
- CO2 [extracellular space] <=> CO2 [cytosol]. CO2 transporter via diffusion, no gene assigned.
- H2O [cytosol] + ATP [cytosol] + Cu2+ [extracellular space] => ADP [cytosol] + Phosphate [cytosol] + Cu2+ [cytosol] + H+ [cytosol]. Copper transport via ABC system, encoded by MEALZ_RS11155 and MEALZ_RS01525 and MEALZ_RS08020 and MEALZ_RS19360 and MEALZ_RS00885 and MEALZ_RS19955.
- H2O [cytosol] + ATP [cytosol] + Cu2+ [cytosol] => ADP [cytosol] + Phosphate [cytosol] + Cu2+ [extracellular space] + H+ [cytosol]. Copper-transporting ATPase (EC 3.6.3.-, 3.6.3.4, 3.A.3.-.-), encoded by MEALZ_RS11155 and MEALZ_RS01525 and MEALZ_RS08020 and MEALZ_RS19360 and MEALZ_RS00885 and MEALZ_RS19955.
- H2O [cytosol] + ATP [cytosol] + Mg [extracellular space] => ADP [cytosol] + Phosphate [cytosol] + H+ [cytosol] + Mg [cytosol]. Mg2+-importing ATPase (EC 3.6.3.2, 7.2.2.m), no gene assigned.
- Mg [cytosol] <=> Mg [extracellular space]. magnesium transport in/out via permease (no H+) (EC 1.A.35.-.-), encoded by MEALZ_RS16920.